Triacylglycerol Degradation TG(18:3(6Z,9Z,12Z)/16:0/18:1(11Z)) (SMP0013191, PW014055)

Organism: Arabidopsis thaliana
Category: Metabolite Pathway / Metabolic

Description
In higher plants, the primary seed storage reserve is triacylglycerol rather than carbohydrates. Thus, triacylglycerol degradation is an important pathway from which plants obtain energy for growth. First, triacylglycerol lipase, an enzyme localized to the oil body (storage vacuole) membrane, catalyzes the conversion of a triglyceride into a 1,2-diglyceride. Second, the predicted enzyme diglyceride lipase (coloured orange in the image) is theorized to catalyze the conversion of a 1,2-diglyceride iinto a 2-acylglycerol. Third, a 2-acylglycerol is spontaneously converted into a 1-monoglyceride. Fourth, acylhydrolase catalyzes the conversion of a 1-monoglyceride into glycerol. Fifth, glycerol kinase catalyzes the conversion of glycerol into glycerol 3-phosphate. Sixth, glycerol-3-phosphate dehydrogenase (coloured dark green in the image), localized to the mitochondrial inner membrane, catalyzes the conversion of glycerol 3-phosphate into glycerone phosphate.

Reactions
1. Water + TG(18:3(6Z,9Z,12Z)/16:0/18:1(11Z)) => DG(18:3(6Z,9Z,12Z)/16:0/0:0) + Hydrogen Ion + cis-Vaccenic acid; catalysed by triacylglycerol lipase (SDP1); EC 3.1.1.3
2. Water + DG(18:3(6Z,9Z,12Z)/16:0/0:0) => Gamma-Linolenic acid + Hydrogen Ion + MG(0:0/16:0/0:0); catalysed by diglyceride lipase (?); EC 3.1.1.34/3.1.1.79
3. MG(0:0/16:0/0:0) => MG(16:0/0:0/0:0); spontaneous
4. Water + MG(16:0/0:0/0:0) => Glycerol + Palmitic acid + Hydrogen Ion; catalysed by acylhydrolase (DSEL); EC 3.1.1.23
5. Glycerol + Adenosine triphosphate <=> Adenosine diphosphate + Hydrogen Ion + Glycerol 3-phosphate; catalysed by glycerol kinase (NHO1); EC 2.7.1.30
6. Transport: Glycerol 3-phosphate [Cytosol] => Glycerol 3-phosphate [Mitochondrial Inner Membrane]; transporter: glycerol 3-phosphate transporter (?)
7. Glycerol 3-phosphate + an electron-transfer quinone => Glycerone phosphate + electron-transfer quinol; catalysed by glycerol-3-phosphate dehydrogenase (SDP6); EC 1.1.5.3

Linked pathways
diacylglycerol and triacylglycerol biosynthesis via TG(18:3(6Z,9Z,12Z)/16:0/18:1(11Z))

Proteins
glycerol kinase (NHO1, Q9M8L4); acylhydrolase (DSEL, O49523); glycerol 3-phosphate transporter (?, Z0Z000); glycerol-3-phosphate dehydrogenase (SDP6, Q9SS48); diglyceride lipase (?, Z0Z000); triacylglycerol lipase (SDP1, Q9LZA6)

Metabolites
Adenosine diphosphate; Adenosine triphosphate; DG(18:3(6Z,9Z,12Z)/16:0/0:0); Gamma-Linolenic acid; Glycerol; Glycerol 3-phosphate; Glycerone phosphate; Hydrogen Ion; MG(0:0/16:0/0:0); MG(16:0/0:0/0:0); Palmitic acid; TG(18:3(6Z,9Z,12Z)/16:0/18:1(11Z)); Water; an electron-transfer quinone; cis-Vaccenic acid; electron-transfer quinol

References
PMID 22303259, PMID 21477884, PMID 14756771, PMID 12586344, PMID 11130712, PMID 27862469, PMID 11130713